A1R12 (sirno/misosoup): Glycolysis / Gluconeogenesis
Organism: an organism or community that the file does not name
12 reactions and 14 genes.
The model file names no subsystems; reactions are grouped by the subsystem or pathway that their identifiers have in BiGG, VMH, KEGG or MetaCyc, so a group may be only a fragment of its pathway.

1. Enolase (ENO), EC 4.2.1.11
   D-Glycerate 2-phosphate <=> H2O + Phosphoenolpyruvate  (cytosol)
   Genes: SEED_fig_6666666_304712_peg_1642

2. Pyruvate kinase (PYK), EC 2.7.1.40
   ADP + H+ + Phosphoenolpyruvate => ATP + Pyruvate  (cytosol)
   Genes: SEED_fig_6666666_304712_peg_1786 or SEED_fig_6666666_304712_peg_2229

3. Pyruvate dehydrogenase (PDH), EC 2.3.1.12
   Coenzyme A + Nicotinamide adenine dinucleotide + Pyruvate => Acetyl-CoA + CO2 + Nicotinamide adenine dinucleotide - reduced  (cytosol)
   Genes: SEED_fig_6666666_304712_peg_2175 or (SEED_fig_6666666_304712_peg_2173 and SEED_fig_6666666_304712_peg_2175) or (SEED_fig_6666666_304712_peg_2173 and SEED_fig_6666666_304712_peg_2174 and SEED_fig_6666666_304712_peg_2175)

4. Fructose-bisphosphate aldolase (FBA), EC 4.1.2.13
   D-Fructose 1,6-bisphosphate <=> Dihydroxyacetone phosphate + Glyceraldehyde 3-phosphate  (cytosol)
   Genes: SEED_fig_6666666_304712_peg_148

5. Triose-phosphate isomerase (TPI), EC 5.3.1.1
   Dihydroxyacetone phosphate <=> Glyceraldehyde 3-phosphate  (cytosol)
   Genes: SEED_fig_6666666_304712_peg_2268

6. Glyceraldehyde-3-phosphate dehydrogenase (GAPD), EC 1.2.1.59
   Glyceraldehyde 3-phosphate + Nicotinamide adenine dinucleotide + Phosphate <=> 3-Phospho-D-glyceroyl phosphate + H+ + Nicotinamide adenine dinucleotide - reduced  (cytosol)
   Genes: SEED_fig_6666666_304712_peg_2122 or SEED_fig_6666666_304712_peg_2266

7. Glyceraldehyde-3-phosphate dehydrogenase (NAD(P)+) (phosphorylating) (GAPDi_nadp), EC 1.2.1.59
   3-Phospho-D-glyceroyl phosphate + H+ + Nicotinamide adenine dinucleotide phosphate - reduced => Glyceraldehyde 3-phosphate + Nicotinamide adenine dinucleotide phosphate + Phosphate  (cytosol)
   Genes: SEED_fig_6666666_304712_peg_2266

8. Phosphoglycerate kinase (PGK), EC 2.7.2.3
   3-Phospho-D-glycerate + ATP <=> 3-Phospho-D-glyceroyl phosphate + ADP  (cytosol)
   Genes: SEED_fig_6666666_304712_peg_2267

9. Fructose-bisphosphatase (FBP), EC 3.1.3.11
   D-Fructose 1,6-bisphosphate + H2O => D-Fructose 6-phosphate + Phosphate  (cytosol)
   Genes: SEED_fig_6666666_304712_peg_1154

10. Glucose 6 phosphate isomerase (G6PI3), EC 5.3.1.9
   Beta D glucose 6 phosphate <=> D-Fructose 6-phosphate  (cytosol)

11. Glucose-6-phosphate isomerase (PGI), EC 5.3.1.9
   D-Glucose 6-phosphate <=> D-Fructose 6-phosphate  (cytosol)
   Genes: SEED_fig_6666666_304712_peg_1669

12. Phosphoglycerate mutase (PGM), EC 5.4.2.12
   D-Glycerate 2-phosphate <=> 3-Phospho-D-glycerate  (cytosol)
   Genes: SEED_fig_6666666_304712_peg_2422